Organism: Escherichia coli
Category: Metabolite Pathway / Metabolic

Description
Phospholipids are membrane components in E. coli. The major phospholipids of E. coli are phosphatidylethanolamine, phosphatidylglycerol, and cardiolipin. All phospholipids contain sn-glycerol-3-phosphate esterified with fatty acids at the sn-1 and sn-2 positions. The reaction starts from a glycerone phosphate (dihydroxyacetone phosphate) produced in glycolysis. The glycerone phosphate is transformed into an sn-glycerol 3-phosphate (glycerol 3 phosphate) by NADPH-driven glycerol-3-phosphate dehydrogenase. sn-Glycerol 3-phosphate is transformed to a 1-acyl-sn-glycerol 3-phosphate (lysophosphatidic acid). This can be achieved by an sn-glycerol-3-phosphate acyltransferase that interacts either with a long-chain acyl-CoA or with an acyl-[acp]. The 1-acyl-sn-glycerol 3-phosphate is transformed into a 1,2-diacyl-sn-glycerol 3-phosphate (phosphatidic acid) through a 1-acylglycerol-3-phosphate O-acyltransferase. This compound is then converted into a CPD-diacylglycerol through a CTP phosphatidate cytididyltransferase. CPD-diacylglycerol can be transformed either into an L-1-phosphatidylserine or an L-1-phosphatidylglycerol-phosphate through a phosphatidylserine synthase or a phosphatidylglycerophosphate synthase, respectively. The L-1-phosphatidylserine transforms into L-1-phosphatidylethanolamine through a phosphatidylserine decarboxylase. On the other hand, L-1-phosphatidylglycerol-phosphate gets transformed into an L-1-phosphatidyl-glycerol through a phosphatidylglycerophosphatase. These 2 products combine to produce a cardiolipin and an ethanolamine. The L-1 phosphatidyl-glycerol can also interact with cardiolipin synthase resulting in a glycerol and a cardiolipin.

Proteins
1-acyl-sn-glycerol-3-phosphate acyltransferase (plsC, P26647); Glycerol-3-phosphate dehydrogenase [NAD(P)+] (gpsA, P0A6S7); Phosphatidylglycerophosphatase A (pgpA, P18200); CDP-diacylglycerol--serine O-phosphatidyltransferase (pssA, P23830); Acyl carrier protein (acpP, P0A6A8); Glycerol-3-phosphate acyltransferase (plsB, P0A7A7); CDP-diacylglycerol--glycerol-3-phosphate 3-phosphatidyltransferase (pgsA, P0ABF8); cardiolipin synthase c (clsC, P75919); Phosphatidate cytidylyltransferase (cdsA, P0ABG1); Phosphatidylserine decarboxylase proenzyme (psd, P0A8K1); Phosphatidylglycerophosphatase B (pgpB, P0A924)

Metabolites
CDP-DG(19:1(9Z)/18:1(9Z)); CL(15:0cyclo/17:0cycw7c/19:0cycv8c/17:0cycw7c); Carbon dioxide; Coenzyme A; Cytidine monophosphate; Cytidine triphosphate; DG(19:1(9Z)/18:1(9Z)/0:0); Dihydroxyacetone phosphate; Ethanolamine; Glycerol 3-phosphate; Hydrogen Ion; L-Serine; LPA(18:1(9Z)/0:0); NADP; NADPH; Octadecenoyl-CoA (N-C18:1CoA); PE(15:0/17:0cycw7c); PG(17:0/19:0); PGP(18:1(9Z)/18:1(9Z)); PS(17:0/16:0); PS(19:iso/18:1(9Z)); Phosphate; Pyrophosphate; Stearoyl-CoA; Water

Steps
1. Dihydroxyacetone phosphate + Hydrogen Ion + NADPH => NADP + Glycerol 3-phosphate; enzyme: glycerol-3-phosphate dehydrogenase (aerobic) (gpsA); EC 1.1.1.94
2. Acyl carrier protein (acpP) + Glycerol 3-phosphate => Acyl carrier protein (acpP) + LPA(18:1(9Z)/0:0); enzyme: Glycerol-3-phosphate acyltransferase (plsB)
3. LPA(18:1(9Z)/0:0) + Stearoyl-CoA => Coenzyme A + DG(19:1(9Z)/18:1(9Z)/0:0); enzyme: 1-acyl-sn-glycerol-3-phosphate acyltransferase (plsC)
4. Cytidine triphosphate + Hydrogen Ion + DG(19:1(9Z)/18:1(9Z)/0:0) => CDP-DG(19:1(9Z)/18:1(9Z)) + Pyrophosphate; enzyme: Phosphatidate cytidylyltransferase (cdsA)
5. CDP-DG(19:1(9Z)/18:1(9Z)) + Glycerol 3-phosphate => Cytidine monophosphate + Hydrogen Ion + PGP(18:1(9Z)/18:1(9Z)); enzyme: CDP-diacylglycerol--glycerol-3-phosphate 3-phosphatidyltransferase (pgsA)
6. Water + PGP(18:1(9Z)/18:1(9Z)) => PG(17:0/19:0) + Phosphate; enzyme: phosphatidylglycerophosphatase (pgpB, pgpA)
7. CDP-DG(19:1(9Z)/18:1(9Z)) + L-Serine => Cytidine monophosphate + Hydrogen Ion + PS(19:iso/18:1(9Z)); enzyme: CDP-diacylglycerol--serine O-phosphatidyltransferase (pssA)
8. Acyl carrier protein (acpP) + LPA(18:1(9Z)/0:0) => Acyl carrier protein (acpP) + DG(19:1(9Z)/18:1(9Z)/0:0); enzyme: 1-acyl-sn-glycerol-3-phosphate acyltransferase (plsC)
9. Octadecenoyl-CoA (N-C18:1CoA) + Glycerol 3-phosphate => Coenzyme A + LPA(18:1(9Z)/0:0); enzyme: Glycerol-3-phosphate acyltransferase (plsB)
10. Hydrogen Ion + PS(17:0/16:0) => PE(15:0/17:0cycw7c) + Carbon dioxide; enzyme: Phosphatidylserine decarboxylase proenzyme (psd)
11. PG(17:0/19:0) + PE(15:0/17:0cycw7c) => Ethanolamine + CL(15:0cyclo/17:0cycw7c/19:0cycv8c/17:0cycw7c); enzyme: cardiolipin synthase c (clsC)

Linked pathways
glycolysis and pyruvate dehydrogenase (SMP00807)

References
PMID 26443744, PMID 8041620, PMID 9278503, PMID 16738553, PMID 10074094, PMID 6251087, PMID 6997313, PMID 1557036, PMID 2995358, PMID 2002065, PMID 9205837, PMID 3042771, PMID 7610040, PMID 3003065, PMID 8195097, PMID 9097040, PMID 2846511, PMID 8940025

Pathway: Phospholipid Biosynthesis CL(15:0cycw5/17:0cycw7/19:0cycw7/17:0cycw7) (SMP0001174, PW001158)